Organism: Rattus norvegicus
Category: Metabolic

Description
A triglyceride (TG, triacylglycerol, TAG, or triacylglyceride) is an ester derived from glycerol and three fatty acids. Triglycerides are the main constituents of body fat in humans and other animals, as well as vegetable fat. They are also present in the blood to enable the bidirectional transference of adipose fat and blood glucose from the liver, and are a major component of human skin oils (Wikipedia). De novo biosynthesis of triglycerides is also known as the phosphatidic acid pathway, and it is mainly associated with the liver and adipose tissue. All membrane-localized enzymes are coloured dark green in the image. First, dihydroxyacetone phosphate (or glycerone phosphate) from glycolysis is used by the cytosolic enzyme glycerol-3-phosphate dehydrogenase [NAD(+)] to synthesize sn-glycerol 3-phosphate. Second, the mitochondrial outer membrane enzyme glycerol-3-phosphate acyltransferase esterifies an acyl-group to the sn-1 position of sn-glycerol 3-phosphate to form 1-acyl-sn-glycerol 3-phosphate (lysophosphatidic acid or LPA). The next three steps are localized to the endoplasmic reticulum membrane. The enzyme 1-acyl-sn-glycerol-3-phosphate acyltransferase converts LPA into phosphatidic acid (1,2-diacyl-sn-glycerol 3-phosphate) by esterifying an acyl-group to the sn-2 position of the glycerol backbone. Next, magnesium-dependent phosphatidate phosphatase catalyzes the conversion of phosphatidic acid into diacylglycerol. Last, the enzyme diacylglycerol O-acyltransferase synthesizes triacylglycerol from diacylglycerol and a fatty acyl-CoA.

Proteins
Glycerol-3-phosphate dehydrogenase [NAD(+)] (Gpd1l, D3ZAP9); Glycerol-3-phosphate acyltransferase 2, mitochondrial (Gpat2, D3ZI76); 1-acylglycerol-3-phosphate O-acyltransferase 1; Lipin 2; Diacylglycerol O-acyltransferase 1 (Dgat1, Q9ERM3)

Metabolites
Coenzyme A; DG(10:0/i-18:0/0:0); Decanoyl-CoA; Dihydroxyacetone phosphate; Glycerol 3-phosphate; Hydrogen Ion; Isoheneicosanoyl-CoA; Isooctadecanoyl-CoA; LPA(10:0/0:0); NAD; NADH; PA(10:0/i-18:0); Phosphate; TG(10:0/i-18:0/i-21:0); Water

Steps
1. NADH + Dihydroxyacetone phosphate + Hydrogen Ion => NAD + Glycerol 3-phosphate; enzyme: Glycerol-3-phosphate dehydrogenase [NAD(+)], cytoplasmic (Gpd1l)
2. Decanoyl-CoA + Glycerol 3-phosphate => Coenzyme A + LPA(10:0/0:0); enzyme: Glycerol-3-phosphate acyltransferase 2, mitochondrial (Gpat2)
3. Transport: LPA(10:0/0:0) [Mitochondrial Outer Membrane] => LPA(10:0/0:0) [Endoplasmic Reticulum Membrane]
4. Isooctadecanoyl-CoA + LPA(10:0/0:0) => Coenzyme A + PA(10:0/i-18:0); enzyme: 1-acylglycerol-3-phosphate O-acyltransferase 1
5. Water + PA(10:0/i-18:0) => DG(10:0/i-18:0/0:0) + Phosphate; enzyme: Lipin 2
6. DG(10:0/i-18:0/0:0) + Isoheneicosanoyl-CoA => Coenzyme A + TG(10:0/i-18:0/i-21:0); enzyme: Diacylglycerol O-acyltransferase (Dgat1)

Linked pathways
Glycolysis via Dihydroxyacetone phosphate

Pathway: De Novo Triacylglycerol Biosynthesis TG(10:0/i-18:0/i-21:0) (SMP0105196, PW106237)